Cardiolipin Biosynthesis CL(i-12:0/a-13:0/a-17:0/20:0) (SMP0350645)

Organism: Homo sapiens
Category: Metabolite Pathway / Metabolic

Description:
Cardiolipin (CL) is an important component of the inner mitochondrial membrane where it constitutes about 20% of the total lipid composition. It is essential for the optimal function of numerous enzymes that are involved in mitochondrial energy metabolism (Wikipedia). Cardiolipin biosynthesis occurs mainly in the mitochondria, but there also exists an alternative synthesis route for CDP-diacylglycerol that takes place in the endoplasmic reticulum. This second route may supplement this pathway. All membrane-localized enzymes are coloured dark green in the image. First, dihydroxyacetone phosphate (or glycerone phosphate) from glycolysis is used by the cytosolic enzyme glycerol-3-phosphate dehydrogenase [NAD(+)] to synthesize sn-glycerol 3-phosphate. Second, the mitochondrial outer membrane enzyme glycerol-3-phosphate acyltransferase esterifies an acyl-group to the sn-1 position of sn-glycerol 3-phosphate to form 1-acyl-sn-glycerol 3-phosphate (lysophosphatidic acid or LPA). Third, the enzyme 1-acyl-sn-glycerol-3-phosphate acyltransferase converts LPA into phosphatidic acid (PA or 1,2-diacyl-sn-glycerol 3-phosphate) by esterifying an acyl-group to the sn-2 position of the glycerol backbone. PA is then transferred to the inner mitochondrial membrane to continue cardiolipin synthesis. Fourth, magnesium-dependent phosphatidate cytidylyltransferase catalyzes the conversion of PA into CDP-diacylglycerol. Fifth, CDP-diacylglycerol--glycerol-3-phosphate 3-phosphatidyltransferase synthesizes phosphatidylglycerophosphate (PGP). Sixth, phosphatidylglycerophosphatase and protein-tyrosine phosphatase dephosphorylates PGP to form phosphatidylglycerol (PG). Last, cardiolipin synthase catalyzes the synthesis of cardiolipin by transferring a phosphatidyl group from a second CDP-diacylglycerol to PG. It requires a divalent metal cation cofactor.

Reactions among these elements:
1. Dihydroxyacetone phosphate + NADH => Glycerol 3-phosphate + NAD; catalysed by Glycerol-3-phosphate dehydrogenase [NAD(+)], cytoplasmic (GPD1)
2. Isododecanoyl-CoA + Glycerol 3-phosphate => Coenzyme A + LysoPA(i-12:0/0:0); catalysed by Glycerol-3-phosphate acyltransferase (GPAM)
3. LysoPA(i-12:0/0:0) + Anteisotridecanoyl-CoA => PA(i-12:0/a-13:0) + Coenzyme A; catalysed by 1-Acyl-sn-glycerol-3-phosphate acyltransferase epsilon (AGPAT5)
4. Cytidine triphosphate + PA(i-12:0/a-13:0) => Pyrophosphate + CDP-DG(i-12:0/a-13:0); catalysed by Phosphatidate cytidylyltransferase 2 (CDS2)
5. CDP-DG(i-12:0/a-13:0) + Glycerol 3-phosphate => PGP(i-12:0/a-13:0) + Cytidine monophosphate; catalysed by CDP-diacylglycerol--glycerol-3-phosphate 3-phosphatidyltransferase, mitochondrial (PGS1)

Proteins:
Glycerol-3-phosphate dehydrogenase [NAD(+)], cytoplasmic (GPD1, P21695); 1-Acyl-sn-glycerol-3-phosphate acyltransferase epsilon (AGPAT5, Q9NUQ2); Phosphatidate cytidylyltransferase 2 (CDS2, O95674); CDP-diacylglycerol--glycerol-3-phosphate 3-phosphatidyltransferase, mitochondrial (PGS1, Q32NB8); Phosphatidylglycerophosphatase and protein-tyrosine phosphatase 1 (PTPMT1, Q8WUK0); Cardiolipin synthase (CRLS1, Q9UJA2); Glycerol-3-phosphate acyltransferase

Genes in the diagram:
GPAM

Metabolites:
Anteisotridecanoyl-CoA; CDP-DG(i-12:0/a-13:0); Coenzyme A; Cytidine monophosphate; Cytidine triphosphate; Dihydroxyacetone phosphate; Glycerol 3-phosphate; Hydrogen Ion; Isododecanoyl-CoA; LysoPA(i-12:0/0:0); NAD; NADH; PA(i-12:0/a-13:0); PG(16:0/16:0); PGP(i-12:0/a-13:0); Phosphate; Pyrophosphate; Water

References:
PMID 16678169, PMID 21173190, PMID 22409430, PMID 16460752, PMID 24549054, PMID 7772607, PMID 14702039, PMID 17974005